Cardiolipin Biosynthesis CL(a-13:0/a-25:0/i-13:0/i-21:0) (SMP0045075, PW045979)

Organism: Homo sapiens
Category: Disease

Reactions:
1. NADH + Dihydroxyacetone phosphate + Hydrogen Ion => NAD + Glycerol 3-phosphate; catalysed by Glycerol-3-phosphate dehydrogenase [NAD(+)], cytoplasmic (GPD1)
2. Anteisotridecanoyl-CoA + Glycerol 3-phosphate => Coenzyme A + LPA(a-13:0/0:0); catalysed by Glycerol-3-phosphate acyltransferase 1, mitochondrial (GPAM)
3. Anteisopentacosanoyl-CoA + LPA(a-13:0/0:0) => Coenzyme A + PA(a-13:0/a-25:0); catalysed by 1-acyl-sn-glycerol-3-phosphate acyltransferase epsilon (AGPAT5)
4. Cytidine triphosphate + PA(a-13:0/a-25:0) => CDP-DG(a-13:0/a-25:0) + Pyrophosphate; catalysed by Phosphatidate cytidylyltransferase 2 (CDS2); EC 2.7.7.41
5. CDP-DG(a-13:0/a-25:0) + Glycerol 3-phosphate => PGP(a-13:0/a-25:0) + Cytidine monophosphate; catalysed by CDP-diacylglycerol--glycerol-3-phosphate 3-phosphatidyltransferase, mitochondrial (PGS1); EC 2.7.8.5
6. PGP(a-13:0/a-25:0) + Water => PG(a-13:0/a-25:0) + Phosphate; catalysed by Phosphatidylglycerophosphatase and protein-tyrosine phosphatase 1 (PTPMT1)
7. CDP-DG(i-13:0/i-21:0) + PG(a-13:0/a-25:0) => Cytidine monophosphate + CL(a-13:0/a-25:0/i-13:0/i-21:0); catalysed by Cardiolipin synthase (CRLS1)

Linked pathways:
Glycolysis via Dihydroxyacetone phosphate

Proteins:
Phosphatidate cytidylyltransferase 2 (CDS2, O95674); Cardiolipin synthase (CRLS1, Q9UJA2); CDP-diacylglycerol--glycerol-3-phosphate 3-phosphatidyltransferase, mitochondrial (PGS1, Q32NB8); Glycerol-3-phosphate acyltransferase 1, mitochondrial (GPAM, Q9HCL2); Glycerol-3-phosphate dehydrogenase [NAD(+)], cytoplasmic (GPD1, P21695); Phosphatidylglycerophosphatase and protein-tyrosine phosphatase 1 (PTPMT1, Q8WUK0); 1-acyl-sn-glycerol-3-phosphate acyltransferase epsilon (AGPAT5, Q9NUQ2)

Metabolites:
Anteisopentacosanoyl-CoA; Anteisotridecanoyl-CoA; CDP-DG(a-13:0/a-25:0); CDP-DG(i-13:0/i-21:0); CL(a-13:0/a-25:0/i-13:0/i-21:0); Coenzyme A; Cytidine monophosphate; Cytidine triphosphate; Dihydroxyacetone phosphate; Glycerol 3-phosphate; Hydrogen Ion; LPA(a-13:0/0:0); NAD; NADH; PA(a-13:0/a-25:0); PG(a-13:0/a-25:0); PGP(a-13:0/a-25:0); Phosphate; Pyrophosphate; Water

Description:
Cardiolipin (CL) is an important component of the inner mitochondrial membrane where it constitutes about 20% of the total lipid composition. It is essential for the optimal function of numerous enzymes that are involved in mitochondrial energy metabolism. (Wikipedia) Cardiolipin biosynthesis occurs mainly in the mitochondria, but there also exists an alternative synthesis route for CDP-diacylglycerol that takes place in the endoplasmic reticulum. This second route may supplement this pathway. All membrane-localized enzymes are coloured dark green in the image. First, dihydroxyacetone phosphate (or glycerone phosphate) from glycolysis is used by the cytosolic enzyme glycerol-3-phosphate dehydrogenase [NAD(+)] to synthesize sn-glycerol 3-phosphate. Second, the mitochondrial outer membrane enzyme glycerol-3-phosphate acyltransferase esterifies an acyl-group to the sn-1 position of sn-glycerol 3-phosphate to form 1-acyl-sn-glycerol 3-phosphate (lysophosphatidic acid or LPA). Third, the enzyme 1-acyl-sn-glycerol-3-phosphate acyltransferase converts LPA into phosphatidic acid (PA or 1,2-diacyl-sn-glycerol 3-phosphate) by esterifying an acyl-group to the sn-2 position of the glycerol backbone. PA is then transferred to the inner mitochondrial membrane to continue cardiolipin synthesis. Fourth, magnesium-dependent phosphatidate cytidylyltransferase catalyzes the conversion of PA into CDP-diacylglycerol. Fifth, CDP-diacylglycerol--glycerol-3-phosphate 3-phosphatidyltransferase synthesizes phosphatidylglycerophosphate (PGP). Sixth, phosphatidylglycerophosphatase and protein-tyrosine phosphatase dephosphorylates PGP to form phosphatidylglycerol (PG). Last, cardiolipin synthase catalyzes the synthesis of cardiolipin by transferring a phosphatidyl group from a second CDP-diacylglycerol to PG. It requires a divalent metal cation cofactor. Newly synthesized cardiolipins undergo remodeling, a process carried out by the enzyme tafazzin. A mutated tafazzin gene disrupts this post-synthetic remodeling and causes Barth syndrome (BTHS), an X-linked human disease (PMID: 16973164). BTHS patients seem to lack acyl specificity and consequently, many potential cardiolipin species can exist (PMID: 16226238).

References:
PMID 16678169, PMID 21173190, PMID 22409430, PMID 18238778, PMID 16460752, PMID 24549054, PMID 7772607, PMID 14702039, PMID 17974005